One subsystem of Path2Models BMID000000142273, a genome-scale metabolic model of Escherichia coli (strain ATCC 9637 / CCM 2024 / DSM 1116 / NCIMB 8666 / NRRL B-766 / W): 24 reactions and 32 genes.
The model assigns no subsystems; reactions are grouped by the KEGG pathway of their KEGG reaction, so a group may be only a fragment of its pathway. Arrows are two-way because the pipeline did not curate directions.

1. R03898, EC 4.2.1.35
   H2O + citraconate(2-) <=> D-erythro-3-methylmalate(2-)  (intracellular)
   Genes: ECW_m0071 or ECW_m0072
   KEGG R03898

2. (2R,3S)-3-methylmalate:NAD+ oxidoreductase, EC 1.1.1.85, 1.1.1.n5
   NADH(2-) + CO(2) + 2-oxobutanoate <=> D-erythro-3-methylmalate(2-) + NAD(+)  (intracellular)
   Genes: ECW_m0073
   KEGG R00994

3. 3-Isopropylmalate:NAD+ oxidoreductase, EC 1.1.1.85
   H(+) + NADH(2-) + (2S)-2-isopropyl-3-oxosuccinate(2-) <=> NAD(+) + (2R,3S)-3-isopropylmalate(2-)  (intracellular)
   Genes: ECW_m0073 or MetaCyc_GJE5_73_MONOMER
   KEGG R04426

4. 3-Isopropylmalate hydro-lyase, EC 4.2.1.33
   (2R,3S)-3-isopropylmalate(2-) <=> 2-isopropylmaleate(2-) + H2O  (intracellular)
   Genes: ECW_m0071 or ECW_m0072 or MetaCyc_GJE5_72_MONOMER
   KEGG R04001

5. 2-Isopropylmalate hydro-lyase, EC 4.2.1.33
   (2S)-2-isopropylmalate(2-) <=> 2-isopropylmaleate(2-) + H2O  (intracellular)
   Genes: ECW_m0071 or ECW_m0072 or MetaCyc_GJE5_71_MONOMER
   KEGG R03968

6. L-leucine:NAD+ oxidoreductase (deaminating), EC 1.4.1.9
   H(+) + NADH(2-) + NH4(+) + 4-methyl-2-oxopentanoate <=> L-leucine zwitterion + H2O + NAD(+)  (intracellular)
   Genes: ECW_m4069
   KEGG R01088

7. L-Leucine:2-oxoglutarate aminotransferase, EC 2.6.1.42, 2.6.1.6, 2.6.1.67
   4-methyl-2-oxopentanoate + L-glutamate <=> L-leucine zwitterion + 2-oxoglutarate  (intracellular)
   Genes: ECW_m4069 or MetaCyc_GJE5_4059_MONOMER
   KEGG R01090

8. L-Valine:2-oxoglutarate aminotransferase, EC 2.6.1.42, 2.6.1.6
   3-methyl-2-oxobutanoate + L-glutamate <=> L-valine zwitterion + 2-oxoglutarate  (intracellular)
   Genes: ECW_m4069 or ECW_m2479 or ECW_m3846 or MetaCyc_GJE5_4059_MONOMER
   KEGG R01214

9. L-Isoleucine:2-oxoglutarate aminotransferase, EC 2.6.1.42, 2.6.1.67
   2-oxoglutarate + L-isoleucine zwitterion <=> (S)-3-methyl-2-oxovalerate + L-glutamate  (intracellular)
   Genes: ECW_m4069 or MetaCyc_GJE5_4059_MONOMER
   KEGG R02199

10. (R)-2,3-Dihydroxy-3-methylpentanoate hydro-lyase, EC 4.2.1.9
   H2O + (S)-3-methyl-2-oxovalerate <=> (2R,3R)-2,3-dihydroxy-3-methylpentanoate  (intracellular)
   Genes: ECW_m4070 or MetaCyc_GJE5_4060_MONOMER
   KEGG R05070

11. (R)-2,3-Dihydroxy-3-methylpentanoate:NADP+ oxidoreductase (isomerizing), EC 1.1.1.86
   H(+) + (R)-3-hydroxy-3-methyl-2-oxopentanoate + NADPH <=> (2R,3R)-2,3-dihydroxy-3-methylpentanoate + NADP(+)  (intracellular)
   Genes: ECW_m4073
   KEGG R05068

12. (R)-2,3-Dihydroxy-3-methylbutanoate:NADP+ oxidoreductase (isomerizing), EC 1.1.1.86
   H(+) + 3-hydroxy-3-methyl-2-oxobutanoate + NADPH <=> NADP(+) + 2,3-dihydroxy-3-methylbutanoate  (intracellular)
   Genes: ECW_m4073
   KEGG R04440

13. 2,3-Dihydroxy-3-methylbutanoate hydro-lyase, EC 4.2.1.9
   2,3-dihydroxy-3-methylbutanoate <=> H2O + 3-methyl-2-oxobutanoate  (intracellular)
   Genes: ECW_m4070 or MetaCyc_GJE5_4060_MONOMER
   KEGG R01209, R04441

14. acetyl-CoA:3-methyl-2-oxobutanoate C-acetyltransferase (thioester-hydrolysing, carboxymethyl-forming), EC 2.3.3.13, 4.1.3.12
   H2O + acetyl-CoA(4-) + 3-methyl-2-oxobutanoate <=> H(+) + CoA + (2S)-2-isopropylmalate(2-)  (intracellular)
   Genes: ECW_m0074 or MetaCyc_GJE5_74_MONOMER
   KEGG R01213

15. L-Valine:pyruvate aminotransferase, EC 2.6.1.66
   3-methyl-2-oxobutanoate + L-alanine zwitterion <=> L-valine zwitterion + pyruvate  (intracellular)
   Genes: ECW_m2479 or ECW_m3846 or ECW_m4069 or MetaCyc_GJE5_3836_MONOMER
   KEGG R01215

16. pyruvate:2-oxobutanoate acetaldehydetransferase (decarboxylating), EC 2.2.1.6, 4.1.3.18
   H(+) + 2-oxobutanoate + pyruvate <=> (S)-2-hydroxy-2-ethyl-3-oxobutanoate + CO(2)  (intracellular)
   Genes: ECW_m0077 or ECW_m0078 or ECW_m3968 or ECW_m3969 or ECW_m4067 or ECW_m4068 or MetaCyc_GJE5_4057_MONOMER
   KEGG R08648

17. (S)-2-Aceto-2-hydroxybutanoate:NADP+ oxidoreductase (isomerizing), EC 1.1.1.86, 5.4.99.3
   (S)-2-hydroxy-2-ethyl-3-oxobutanoate <=> (R)-3-hydroxy-3-methyl-2-oxopentanoate  (intracellular)
   Genes: ECW_m4073
   KEGG R05069

18. pyruvate:pyruvate acetaldehydetransferase (decarboxylating), EC 2.2.1.6, 4.1.3.18
   H(+) + 2 pyruvate <=> CO(2) + 2-acetyllactate  (intracellular)
   Genes: ECW_m0077 or ECW_m0078 or ECW_m3968 or ECW_m3969 or ECW_m4067 or ECW_m4068 or MetaCyc_GJE5_77_MONOMER or MetaCyc_GJE5_78_MONOMER or MetaCyc_GJE5_3958_MONOMER or MetaCyc_GJE5_3959_MONOMER or MetaCyc_GJE5_4057_MONOMER or MetaCyc_GJE5_4058_MONOMER
   KEGG R00006, R00226

19. 2-Acetolactate methylmutase, EC 1.1.1.86, 5.4.99.3
   3-hydroxy-3-methyl-2-oxobutanoate <=> 2-acetyllactate  (intracellular)
   Genes: ECW_m4073
   KEGG R03052, R05071

20. R01652, EC 1.1.1.85
   H(+) + (2S)-2-isopropyl-3-oxosuccinate(2-) <=> CO(2) + 4-methyl-2-oxopentanoate  (intracellular)
   Genes: ECW_m0073
   KEGG R01652

21. L-Valine:NAD+ oxidoreductase(deaminating), EC 1.4.1.23, 1.4.1.9
   H(+) + NADH(2-) + NH4(+) + 3-methyl-2-oxobutanoate <=> L-valine zwitterion + H2O + NAD(+)  (intracellular)
   Genes: ECW_m2479 or ECW_m3846 or ECW_m4069
   KEGG R01434

22. L-Isoleucine:NAD+ oxidoreductase(deaminating), EC 1.4.1.9
   H2O + L-isoleucine zwitterion + NAD(+) <=> H(+) + NADH(2-) + NH4(+) + (S)-3-methyl-2-oxovalerate  (intracellular)
   Genes: ECW_m4069
   KEGG R02196

23. L-threonine ammonia-lyase (2-oxobutanoate-forming), EC 4.3.1.19
   NH4(+) + 2-oxobutanoate <=> L-threonine zwitterion  (intracellular)
   Genes: ECW_m3386 or ECW_m4071 or MetaCyc_GJE5_3373_MONOMER or MetaCyc_GJE5_4061_MONOMER
   KEGG R00996

24. (R)-2-Methylmalate hydro-lyase, EC 4.2.1.35
   H2O + citraconate(2-) <=> D-citramalate(2-)  (intracellular)
   Genes: ECW_m0071 or ECW_m0072
   KEGG R03896

Subsystem: Valine, leucine and isoleucine biosynthesis